Lipopolysaccharide biosynthesis in Afipia carboxidovorans OM5
Subsystem of KBase model GCF_000218565.1, a genome-scale metabolic model of Afipia carboxidovorans OM5. It holds 18 reactions and 10 genes.
The model file names no subsystems; reactions are grouped by the subsystem or pathway that their identifiers have in BiGG, VMH, KEGG or MetaCyc, so a group may be only a fragment of its pathway.

- H2O + Phosphoenolpyruvate + D-Arabinose5-phosphate -> Phosphate + 3-Deoxy-D-manno-octulosonate8-phosphate in the cytosol. phosphoenolpyruvate:D-arabinose-5-phosphate C-(1-carboxyvinyl)transferase (phosphate-hydrolysing, 2-carboxy-2-oxoethyl-forming) (EC 2.5.1.55, 4.1.2.16), encoded by OCA5_RS08785. KEGG R03254.
- H2O + 3-Deoxy-D-manno-octulosonate8-phosphate -> Phosphate + KDO in the cytosol. 3-Deoxy-D-manno-octulosonate-8-phosphate 8-phosphohydrolase (EC 3.1.3.45), no gene assigned. KEGG R03350.
- CTP + KDO -> PPi + H+ + CMP-KDO in the cytosol. CTP:3-deoxy-D-manno-octulosonate cytidylyltransferase (EC 2.7.7.38), encoded by OCA5_RS03505. KEGG R03351.
- CMP-KDO + Lipid IV(A) -> CMP + H+ + KDO-lipid IV(A) in the cytosol. CMP-3-deoxy-D-manno-oct-2-ulosonate:lipid IVA 3-deoxy-D-manno-oct-2-ulosonate transferase (EC 2.4.99.12), no gene assigned. KEGG R04658.
- CMP-KDO + KDO-lipid IV(A) -> CMP + H+ + kdo2-lipid iva in the cytosol. CMP-3-deoxy-D-manno-oct-2-ulosonate:(KDO)-lipid IVA 3-deoxy-D-manno-oct-2-ulosonate transferase (EC 2.4.99.13), no gene assigned. KEGG R06285.
- kdo2-lipid iva + Dodecanoyl-ACP -> Lauroyl-KDO2-lipid IV(A) + ACP in the cytosol. Endotoxin Synthesis (lauroyl transferase) (EC 2.3.1.-, 2.3.1.241), encoded by OCA5_RS07840. KEGG R05146.
- Lauroyl-KDO2-lipid IV(A) + Myristoyl-ACP -> kdo2-lipid a + ACP in the cytosol. Endotoxin Synthesis (myristoyl transferase) (EC 2.3.1.-), no gene assigned. KEGG R05075.
- UDP-N-acetylglucosamine + H+ + HMA -> UDP-3-O-(beta-hydroxymyristoyl)-N-acetylglucosamine + ACP in the cytosol. (R)-3-Hydroxytetradecanoly-[acyl-carrier-protein]:UDP-N-acetyl-glucosamine 3-O-(3-hydroxytetradecanoyl)transferase (EC 2.3.1.129), encoded by OCA5_RS10345. KEGG R04567.
- H2O + UDP-3-O-(beta-hydroxymyristoyl)-N-acetylglucosamine <-> Acetate + UDP-3-O-(beta-hydroxymyristoyl)-D-glucosamine in the cytosol. UDP-3-O-[(3R)-3-hydroxymyristoyl]-N-acetylglucosamine amidohydrolase (EC 3.5.1.108), encoded by OCA5_RS13700. KEGG R04587.
- UDP-3-O-(beta-hydroxymyristoyl)-D-glucosamine + HMA -> UDP-2,3-bis(3-hydroxytetradecanoyl)glucosamine + ACP in the cytosol. (3R)-3-hydroxymyristoyl-[acyl-carrier protein]:UDP-3-O-[(3R)-3-hydroxymyristoyl]-alpha-D-glucosamine N-acetyltransferase (EC 2.3.1.191), encoded by OCA5_RS10355. KEGG R04550.
- UDP-2,3-bis(3-hydroxytetradecanoyl)glucosamine + Lipid X <-> UDP + Lipid A disaccharide in the cytosol. UDP-2,3-bis(3-hydroxytetradecanoyl)glucosamine:2,3-bis-(3-hydroxytetradecanoyl)-alpha-D-glucosaminyl-1-phosphate 2,3-bis(3-hydroxytetradecanoyl)-glucosaminyltransferase (EC 2.4.1.182), encoded by OCA5_RS10335. KEGG R04606.
- ATP + Lipid A disaccharide <-> ADP + H+ + Lipid IV(A) in the cytosol. ATP:2,3,2',3'-tetrakis(3-hydroxytetradecanoyl)-D-glucosaminyl-beta-D-1,6-glucosaminyl-alpha-phosphate 4-O'-phosphotransferase (EC 2.7.1.130), encoded by OCA5_RS04365. KEGG R04657.
- H2O + UDP-2,3-bis(3-hydroxytetradecanoyl)glucosamine -> 2 H+ + UMP + Lipid X in the cytosol. UDP-2,3-bis[(3R)-3-hydroxymyristoyl]-alpha-D-glucosamine 2,3-bis[(3R)-3-hydroxymyristoyl]-beta-D-glucosaminyl 1-phosphate phosphohydrolase (EC 3.6.1.54), no gene assigned. KEGG R04549.
- Sedoheptulose7-phosphate -> D-Glycero-D-manno-heptose7-phosphate in the cytosol. D-glycero-beta-D-manno-heptose-7-phosphate aldose-ketose-isomerase (EC 5.3.1.28), no gene assigned. KEGG R09768.
- ATP + D-Glycero-D-manno-heptose7-phosphate -> ADP + H+ + D-Glycero-D-manno-heptose1-7-bisphosphate in the cytosol. ATP:D-glycero-beta-D-manno-heptose 7-phosphate 1-phosphotransferase (EC 2.7.1.167), no gene assigned. KEGG R05646.
- H2O + D-Glycero-D-manno-heptose1-7-bisphosphate -> Phosphate + D-Glycero-D-manno-heptose1-phosphate in the cytosol. D-glycero-beta-D-manno-heptose 1,7-bisphosphate 7-phosphohydrolase (EC 3.1.3.82), encoded by OCA5_RS13340. KEGG R05647.
- ATP + D-Glycero-D-manno-heptose1-phosphate -> PPi + ADP-D-glycero-D-manno-heptose in the cytosol. ATP:D-glycero-beta-D-manno-heptose 1-phosphate adenylyltransferase (EC 2.7.7.70), no gene assigned. KEGG R05644.
- ADP-D-glycero-D-manno-heptose <-> ADP-L-glycero-D-manno-heptose in the cytosol. ADP-D-glycero-D-manno-heptose 6-epimerase (EC 5.1.3.20), encoded by OCA5_RS13325. KEGG R05176.

Genes: OCA5_RS04365, OCA5_RS08785, OCA5_RS13340, OCA5_RS10335, OCA5_RS10355, OCA5_RS13700, OCA5_RS03505, OCA5_RS07840, OCA5_RS10345, OCA5_RS13325